One subsystem of 182082.4 (emmamglass/PATHGENN), a genome-scale metabolic model of Chlamydia pneumoniae TW-183: 9 reactions and 6 genes.
The model file names no subsystems; reactions are grouped by the subsystem or pathway that their identifiers have in BiGG, VMH, KEGG or MetaCyc, so a group may be only a fragment of its pathway.
Gene identifiers with a prefix, such as cpa:CP_0630, appear to be sequence matches in KEGG and can belong to other species.

1. 5-Methyltetrahydropteroyltriglutamate---Homocysteine S-Methyltransferase, EC 2.1.1.14
   Homocysteine + 5-Methyltetrahydropteroyltri-L-glutamate → Tetrahydropteroyltri-L-glutamate + L-Methionine  (cytosol)
   Genes: cpa:CP_0630 or cpt:CpB0465

2. 5'-methylthioadenosine nucleosidase, EC 3.2.2.16, 3.2.2.9
   5-Methylthioadenosine + H2O ⇌ 5-Methylthio-D-ribose + Adenine  (cytosol)
   Genes: asl:Aeqsu_0346

3. S-Adenosyl-L-homocysteine homocysteinylribohydrolase, EC 3.2.2.9
   H2O + S-Adenosyl-homocysteine ⇌ S-Ribosylhomocysteine + Adenine  (cytosol)
   Genes: asl:Aeqsu_0346

4. DNA (cytosine-5-)-methyltransferase, EC 2.1.1.37
   DNA cytosine + S-Adenosyl-L-methionine ⇌ DNA 5-methylcytosine + S-Adenosyl-homocysteine + H+  (cytosol)
   Genes: dsw:QR90_05065

5. (R)-2-hydroxyacid:NAD+ oxidoreductase, EC 1.1.1.272, 1.1.1.337
   (2R)-3-Sulfolactate + NAD ⇌ NADH + H+ + 3-Sulfopyruvate  (cytosol)
   Genes: cpn:CPn1028

6. L-Cysteate:2-oxoglutarate aminotransferase, EC 2.6.1.1
   L-Cysteate + 2-Oxoglutarate ⇌ 3-Sulfopyruvate + L-Glutamate  (cytosol)
   Genes: cpn:CPn0740

7. 3-Sulfino-L-Alanine:2-Oxoglutarate Aminotransferase, EC 2.6.1.1
   3-Sulfinoalanine + 2-Oxoglutarate ⇌ 3-Sulfinopyruvate + L-Glutamate  (cytosol)
   Genes: cpn:CPn0740

8. CGT, EC 2.6.1.1, 2.6.1.3
   Mercaptopyruvate + L-Glutamate ⇌ 2-Oxoglutarate + L-Cysteine  (cytosol)
   Genes: cpn:CPn0740

9. L-Cysteine Hydrogen-Sulfide-Lyase (Deaminating; Pyruvate-Forming), EC 4.1.99.1, 4.4.1.1, 4.4.1.28
   H2O + L-Cysteine → NH3 + Pyruvate + H+ + H2S  (cytosol)

Subsystem: Cysteine and methionine metabolism